One subsystem of SRR9206496.asm1 (Gibbons-Lab/2021_microbiome_course_data), a genome-scale metabolic model of an organism or community that the file does not name: 11 reactions and 7 genes.
The model file names no subsystems; reactions are grouped by the subsystem or pathway that their identifiers have in BiGG, VMH, KEGG or MetaCyc, so a group may be only a fragment of its pathway.

- (S)-3-Methyl-2-oxopentanoate + H+ + Lipoamide -> S-(2-Methylbutanoyl)-dihydrolipoamide + CO2 in the cytosol. 3-Methyl-2-oxopentanoate:lipoamide oxidoreductase(decarboxylating and acceptor-2-methylpropanoylating) (EC 1.2.4.4), encoded by k141_35_30. MetaNetX MNXR94911.
- S-(2-Methylbutanoyl)-dihydrolipoamide + CoA <-> 2-Methylbutanoyl-CoA + Dihydrolipoamide in the cytosol. S-2-methylbutanoyl-CoA enzyme N6-dihydrolipoyllysine, encoded by k141_35_29.
- Dihydrolipoamide + Isobutyryl-CoA <-> S-(2-Methylpropanoyl)-dihydrolipoamide + CoA + H+ in the cytosol. 2-methylpropanoyl-CoA enzyme N6-dihydrolipoyllysine, encoded by k141_35_29.
- Dihydroxyacetone phosphate + H2O -> Dihydroxyacetone + Phosphate in the cytosol. Alkaline phosphatase, encoded by k141_18_2.
- 3-Methyl-2-oxobutanoate + Lipoamide -> S-(2-Methylpropanoyl)-dihydrolipoamide + CO2 in the cytosol. BKDA2, encoded by k141_35_30.
- ATP + (R)-Glycerate -> 3-Phospho-D-glycerate + ADP + H+ in the cytosol. Glycerate kinase, encoded by k141_27_73.
- Sn-Glycero-3-phosphocholine + H2O -> Choline + Glycerol 3-phosphate + H+ in the extracellular space. Glycerophosphodiester phosphodiesterase (Glycerophosphocholine), encoded by k141_101_55 or k141_126_157.
- Glycerophosphoglycerol + H2O -> Glycerol 3-phosphate + Glycerol + H+ in the extracellular space. Glycerophosphodiester phosphodiesterase (Glycerophosphoethanolamine), encoded by k141_101_55 or k141_126_157.
- Glycerophosphoserine + H2O -> Glycerol 3-phosphate + H+ + L-Serine in the extracellular space. Glycerophosphodiester phosphodiesterase (Glycerophosphoserine), encoded by k141_101_55 or k141_126_157.
- Glycerophosphoglycerol [extracellular space] + H2O [cytosol] -> Glycerol 3-phosphate [cytosol] + Glycerol [cytosol] + H+ [cytosol]. Glycerophosphodiester phosphodiesterase (Glycerophosphoglycerol), encoded by k141_101_55 or k141_126_157.
- H2O + NAD+ <-> AMP + NMN + 2 H+ in the cytosol. NAD diphosphatase, peroxisomal, encoded by k141_48_224.

Genes: k141_35_30, k141_18_2, k141_35_29, k141_27_73, k141_101_55, k141_126_157, k141_48_224

Subsystem: Lipid Metabolism